Lysine biosynthesis in an organism or community that the file does not name
Subsystem of MEint1953 (celawson87/reverseEcology), a genome-scale metabolic model of an organism or community that the file does not name. It holds 5 reactions and 5 genes.
The model file names no subsystems; reactions are grouped by the subsystem or pathway that their identifiers have in BiGG, VMH, KEGG or MetaCyc, so a group may be only a fragment of its pathway.

- H2O + N-Succinyl-L-2,6-diaminopimelate <=> LL-2,6-Diaminopimelate + Succinate in the cytosol. N-Succinyl-LL-2,6-diaminoheptanedioate amidohydrolase (EC 3.5.1.18), encoded by MEint1953_CDS_4336.
- LL-2,6-Diaminopimelate <=> meso-2,6-Diaminopimelate in the cytosol. LL-2,6-Diaminoheptanedioate 2-epimerase (EC 5.1.1.7), encoded by MEint1953_CDS_4330.
- ATP + meso-2,6-Diaminopimelate + UDP-N-acetylmuramoyl-L-alanyl-D-glutamate => H+ + UDP-N-acetylmuramoyl-L-alanyl-D-gamma-glutamyl-meso-2-6-diaminopimelate + ADP + Phosphate in the cytosol. UDP-N-acetylmuramoyl-L-alanyl-D-glutamate:meso-2,6- (EC 6.3.2.13), encoded by MEint1953_CDS_3957.
- H+ + meso-2,6-Diaminopimelate => L-Lysine + CO2 in the cytosol. meso-2,6-Diaminoheptanedioate carboxy-lyase (EC 4.1.1.20), encoded by MEint1953_CDS_3576.
- N-Succinyl-L-2-amino-6-oxopimelate + CoA => Succinyl-CoA + H2O + tetrahydrodipicolinate in the cytosol. Succinyl-CoA:2,3,4,5-tetrahydropyridine-2,6-dicarboxylate (EC 2.3.1.117), encoded by MEint1953_CDS_4335.